EMBL GEMs Gardnerella vaginalis ATCC 14019: Methylglyoxal Metabolism
Organism: Gardnerella vaginalis ATCC 14019
4 reactions and 3 genes.
The model file names no subsystems; reactions are grouped by the subsystem or pathway that their identifiers have in BiGG, VMH, KEGG or MetaCyc, so a group may be only a fragment of its pathway.

reaction | equation | compartment | EC | gene rule | PMID
MGSA: Methylglyoxal synthase | Dihydroxyacetone phosphate => Methylglyoxal + Phosphate | cytosol | 4.2.3.3 | YP_003985494.1 (can also be spontaneous) | -
ALR2: Aldose reductase (methylglyoxal) | H+ + Methylglyoxal + NADPH => Acetol + NADP+ | cytosol | 1.1.1.- | YP_003985480.1 | -
LALDO2x: D-Lactaldehyde:NAD+ 1-oxidoreductase | H+ + Methylglyoxal + NADH => D-Lactaldehyde + NAD+ | cytosol | 1.1.1.79 | - | -
LCARR: Lacaldehyde reductase (R-propane-1,2-diol forming) | H+ + D-Lactaldehyde + NADH <=> (R)-Propane-1,2-diol + NAD+ | cytosol | 1.1.1.77 | YP_003985802.1 | -

Genes: YP_003985480.1, YP_003985802.1, YP_003985494.1